Terpenoid backbone biosynthesis in Escherichia coli BCE001 MS16
Subsystem of AGORA2 Escherichia coli BCE001 MS16, a genome-scale metabolic model of Escherichia coli BCE001 MS16, version 2.01. It holds 20 reactions and 16 genes.

1. 1-deoxy-D-xylulose 5-phosphate synthase, EC 4.1.3.37
   Glyceraldehyde 3-phosphate + H+ + Pyruvate => CO2 + 1-deoxy-D-xylulose 5-phosphate  (cytosol)
   Genes: 1116037.3.271.peg
   MetaNetX MNXR55306

2. 1-deoxy-D-xylulose reductoisomerase, reversible, EC 1.1.1.267
   1-deoxy-D-xylulose 5-phosphate + H+ + NADPH <=> 2-C-methyl-D-erythritol 4-phosphate + NADP+  (cytosol)
   Genes: ECBCE001MS16_RS00270 or WP_000811923.1
   MetaNetX MNXR1818

3. 2-C-methyl-D-erythritol 4-phosphate cytidylyltransferase, EC 2.7.7.60
   2-C-methyl-D-erythritol 4-phosphate + CTP + H+ => 4-(cytidine 5-diphospho)-2-C-methyl-D-erythritol + Diphosphate  (cytosol)
   Genes: WP_000246138.1 or ECBCE001MS16_RS14440
   MetaNetX MNXR69431

4. 4-(cytidine 5-diphospho)-2-C-methyl-D-erythritol kinase, EC 2.7.1.148
   4-(cytidine 5-diphospho)-2-C-methyl-D-erythritol + ATP => 2-phospho-4-(cytidine 5-diphospho)-2-C-methyl-D-erythritol + ADP + H+  (cytosol)
   Genes: ECBCE001MS16_RS06320
   MetaNetX MNXR1102

5. 2-C-methyl-D-erythritol 2,4-cyclodiphosphate synthase, EC 4.6.1.12
   2-phospho-4-(cytidine 5-diphospho)-2-C-methyl-D-erythritol => 2-C-methyl-D-erythritol 2,4-cyclodiphosphate + CMP  (cytosol)
   Genes: WP_001219251.1 or ECBCE001MS16_RS14435
   MetaNetX MNXR3474

6. 2C-methyl-D-erythritol 2,4 cyclodiphosphate dehydratase, EC 1.17.7.1
   2-C-methyl-D-erythritol 2,4-cyclodiphosphate + NADH => 1-hydroxy-2-methyl-2-(E)-butenyl 4-diphosphate + H2O + NAD+  (cytosol)
   Genes: ECBCE001MS16_RS13360
   MetaNetX MNXR55700

7. 1-hydroxy-2-methyl-2-(E)-butenyl 4-diphosphate reductase (dmpp), EC 1.17.1.2
   1-hydroxy-2-methyl-2-(E)-butenyl 4-diphosphate + H+ + NADH => Dimethylallyl diphosphate + H2O + NAD+  (cytosol)
   Genes: ECBCE001MS16_RS24350 or WP_001166405.1
   MetaNetX MNXR68731

8. Dimethylallyl-diphosphate:aspulvinone-E dimethylallyltransferase
   Aspulvinone E + 2 Dimethylallyl diphosphate <=> Aspulvinone H + 2 Diphosphate  (cytosol)
   Genes: ECBCE001MS16_RS22425

9. 4-hydroxy-3-methylbut-2-enyl diphosphate reductase (NADP), reversible, EC 1.17.1.2
   1-hydroxy-2-methyl-2-(E)-butenyl 4-diphosphate + H+ + NADPH <=> Dimethylallyl diphosphate + H2O + NADP+  (cytosol)
   Genes: ECBCE001MS16_RS24350 or WP_001166405.1
   MetaNetX MNXR71767

10. dimethylallyl-diphosphate:leachianone-G 2-dimethylallyltransferase
   Dimethylallyl diphosphate + Leachianone G <=> Diphosphate + Sophoraflavanone G  (cytosol)
   Genes: ECBCE001MS16_RS23090

11. dimethylallyl-diphosphate:naringenin 8-dimethylallyltransferase
   Dimethylallyl diphosphate + Naringenin <=> Flavaprenin + Diphosphate  (cytosol)
   Genes: ECBCE001MS16_RS21995

12. 1-hydroxy-2-methyl-2-(E)-butenyl 4-diphosphate reductase (ipdp), EC 1.17.1.2
   1-hydroxy-2-methyl-2-(E)-butenyl 4-diphosphate + H+ + NADH => H2O + Isopentenyl diphosphate + NAD+  (cytosol)
   Genes: ECBCE001MS16_RS24350 or WP_001166405.1
   MetaNetX MNXR55660

13. geranylgeranyltranstransferase, EC 2.5.1.81
   2-trans,6-trans,10-trans-geranylgeranyl diphosphate(3-) + Isopentenyl diphosphate => all-trans-Pentaprenyl diphosphate + Diphosphate  (cytosol)
   Genes: ECBCE001MS16_RS16920
   MetaNetX MNXR71442

14. trans-pentaprenyltranstransferase, EC 2.5.1.90
   Isopentenyl diphosphate + all-trans-Pentaprenyl diphosphate => all-trans-Hexaprenyl diphosphate + Diphosphate  (cytosol)
   Genes: ECBCE001MS16_RS16920
   MetaNetX MNXR74519

15. trans-hexaprenyltranstransferase, EC 2.5.1.30
   all-trans-Hexaprenyl diphosphate + Isopentenyl diphosphate => all-trans-Heptaprenyl diphosphate + Diphosphate  (cytosol)
   Genes: ECBCE001MS16_RS16920
   MetaNetX MNXR69238

16. all-trans-Heptaprenyltransferase, EC 2.5.1.90
   all-trans-Heptaprenyl diphosphate + Isopentenyl diphosphate => all-trans-Octaprenyl diphosphate + Diphosphate  (cytosol)
   Genes: ECBCE001MS16_RS16920
   MetaNetX MNXR74518

17. prenyl transferase, EC 2.5.1.30
   Farnesyl diphosphate + 4 Isopentenyl diphosphate => all-trans-Heptaprenyl diphosphate + 4 Diphosphate  (cytosol)

18. isopentenyl-diphosphateNAD(P)+ oxidoreductase, EC 1.17.1.2
   1-hydroxy-2-methyl-2-(E)-butenyl 4-diphosphate + H+ + NADPH => H2O + Isopentenyl diphosphate + NADP+  (cytosol)
   Genes: ECBCE001MS16_RS24350 or WP_001166405.1
   MetaNetX MNXR57060

19. S-prenyl-L-cysteine:oxygen oxidoreductase
   H2O + O2 + Prenyl-L-cysteine => L-cysteine + Hydrogen peroxide + Prenal  (cytosol)
   Genes: WP_001355799.1

20. solanesyl-diphosphate:4-hydroxybenzoate nonaprenyltransferase
   4-hydroxybenzoate + all-trans-Nonaprenyl diphosphate; solanesyl diphosphate <=> Nonaprenyl-4-hydroxybenzoate + Diphosphate  (cytosol)
   Genes: ECBCE001MS16_RS22425

Genes: ECBCE001MS16_RS06320, ECBCE001MS16_RS22425, ECBCE001MS16_RS24350, WP_001166405.1, ECBCE001MS16_RS00270, WP_000811923.1, 1116037.3.271.peg, ECBCE001MS16_RS16920, ECBCE001MS16_RS23090, ECBCE001MS16_RS13360, WP_001219251.1, ECBCE001MS16_RS14435, WP_000246138.1, ECBCE001MS16_RS14440, ECBCE001MS16_RS21995, WP_001355799.1